One subsystem of AGORA2 Enterococcus faecalis ERV31, a genome-scale metabolic model of Enterococcus faecalis ERV31, version 2.01: 6 reactions and 15 genes.

1. S-Alkyl-L-cysteine S-oxide alkyl-sulfenate-lyase
   S-Alkyl-L-cysteine S-oxide ⇌ 2-aminoacrylic acid + Alkyl sulfenate  (cytosol)
   Genes: HMPREF1332_RS00850 or WP_010773431.1 or HMPREF1332_RS08115

2. thiol-containing-reductant:hydroperoxide oxidoreductase
   2 Aryl thiol + Hydroperoxide ⇌ Water + alcohol + Oxidized thiol-containing reductant (R-S-S-R)  (cytosol)
   Genes: WP_002383183.1 or WP_002415983.1

3. 2-mercaptoethanesulfonate,acetoacetate:NADP+ oxidoreductase
   Acetoacetate + Coenzyme M + Nicotinamide adenine dinucleotide phosphate ⇌ Carbon dioxide + Nicotinamide adenine dinucleotide phosphate - reduced + 2-(2-Oxopropylthio)ethanesulfonate  (cytosol)
   Genes: WP_002357780.1 or WP_010715414.1

4. S-Methyl-3-phospho-1-thio-D-glycerate phosphohydrolase
   Water + S-Methyl-3-phospho-1-thio-D-glycerate ⇌ proton + S-Methyl-1-thio-D-glycerate + hydrogenphosphate  (cytosol)
   Genes: HMPREF1332_RS00750

5. Thioredoxin reductase (EC 1.8.1.9)
   proton + Nicotinamide adenine dinucleotide phosphate - reduced + Oxidized thioredoxin ⇌ Nicotinamide adenine dinucleotide phosphate + Reduced thioredoxin  (cytosol)
   Genes: HMPREF1332_RS00835 or HMPREF1332_RS13870
   MetaNetX MNXR84310

6. Thiosulfate thiol sulfurtransferase
   2 Reduced glutathione + thiosulfate(2-) ⇌ Oxidized glutathione + Hydrogen sulfide + Sulfite  (cytosol)
   Genes: WP_002382776.1 or HMPREF1332_RS09055 or WP_002360007.1 or WP_002356959.1 or HMPREF1332_RS09845
   MetaNetX MNXR84885

Genes: HMPREF1332_RS00850, WP_010773431.1, HMPREF1332_RS08115, WP_002383183.1, WP_002415983.1, WP_002357780.1, WP_010715414.1, HMPREF1332_RS00750, HMPREF1332_RS00835, HMPREF1332_RS13870, WP_002382776.1, HMPREF1332_RS09055, WP_002360007.1, WP_002356959.1, HMPREF1332_RS09845

Subsystem: Sulfur metabolism